One subsystem of AGORA2 Bifidobacterium longum subsp longum F8, a genome-scale metabolic model of Bifidobacterium longum subsp longum F8, version 2.01: 6 reactions and 8 genes.

reaction | equation | compartment | EC | gene rule | PMID
2-Hydroxy-3-oxoadipate glyoxylate-lyase (carboxylating) | 2-Hydroxy-3-oxoadipate + CO2 ⇌ 2-Oxoglutarate + glyoxylate + H+ | cytosol | - | BIL_RS07330 | -
Glyoxylate Oxidase | glyoxylate + H2O + NAD+ → 2 H+ + NADH + oxalate(2-) | cytosol | - | BIL_RS06705 | -
Formate Dehydrogenase | Formate + NAD+ → CO2 + NADH | cytosol | 1.2.1.2 | BIL_RS04245 | -
Glycerate Kinase | ATP + D-glycerate → D-Glycerate 2-phosphate + ADP + H+ | cytosol | 2.7.1.165, 2.7.1.31 | BIL_RS05695 | -
lacaldehyde reductase (S-propane-1,2-diol forming) | H+ + (S)-lactaldehyde + NADH ⇌ (S)-propane-1,2-diol + NAD+ | cytosol | 1.1.1.77 | (BIL_RS01545 or WP_007052368.1) or (BIL_RS01545 or WP_007052368.1) | -
Phosphoglycolate Phosphatase | 2-phosphonatoglycolate(3-) + H2O → glycolate + phosphate | cytosol | 3.1.3.18 | BIL_RS04740 or BIL_RS00995 | -

Genes: BIL_RS07330, BIL_RS04245, BIL_RS06705, BIL_RS05695, BIL_RS01545, WP_007052368.1, BIL_RS04740, BIL_RS00995

Subsystem: Glyoxylate and dicarboxylate metabolism